E. coli iJR904 (bioasp/meneco-pp): Inorganic Ion Transport and Metabolism
Organism: an organism or community that the file does not name
103 reactions.
The model file names no subsystems; reactions are grouped by the subsystem or pathway that their identifiers have in BiGG, VMH, KEGG or MetaCyc, so a group may be only a fragment of its pathway.

- Silver [cytosol] + H+ [extraorganism] → H+ [cytosol] + Silver [extraorganism]. Silver transport out via proton antiport, no gene assigned.
- 2 arbtn-fe3 + Reduced FMN → 2 H+ + FMN C17H19N4O9P + 2 Fe2+ + 2 Aerobactin minus Fe3 in the cytosol. Aerobactin reductase, no gene assigned.
- Fe2+ [cytosol] + H+ [periplasm] → H+ [cytosol] + Fe2+ [periplasm]. Iron (Fe+2) transport out via proton antiport (periplasm), no gene assigned.
- ATP C10H12N5O13P3 [cytosol] + H2O [cytosol] + Fe2+ [periplasm] → ADP C10H12N5O10P2 [cytosol] + H+ [cytosol] + Phosphate [cytosol] + Fe2+ [cytosol]. Iron (II) transport via ABC system (periplasm), no gene assigned.
- Fe2+ [periplasm] + H+ [periplasm] → H+ [cytosol] + Fe2+ [cytosol]. Iron (II) transport in via proton symport (periplasm), no gene assigned.
- Fe2+ [periplasm] → Fe2+ [cytosol]. Iron (+2) transport in via permease (no H+), no gene assigned.
- 4 Fe2+ + 4 H+ + O2 → 2 H2O + 4 Iron (Fe3+) in the periplasm. Ferroxidase (EC 1.16.3.1), no gene assigned.
- ATP C10H12N5O13P3 [cytosol] + H2O [cytosol] + Iron (Fe3+) [periplasm] → ADP C10H12N5O10P2 [cytosol] + H+ [cytosol] + Iron (Fe3+) [cytosol] + Phosphate [cytosol]. Iron (III) transport via ABC system (periplasm to cytoplasm) (EC 3.6.3.30), no gene assigned.
- 2 arbtn-fe3 + Reduced riboflavin → 2 H+ + Riboflavin C17H20N4O6 + 2 Fe2+ + 2 Aerobactin minus Fe3 in the cytosol. Aerobactin reductase, no gene assigned.
- Aerobactin minus Fe3 + Iron (Fe3+) → arbtn-fe3 in the extraorganism. Aerobactin Fe-loading reaction (spontaneous), no gene assigned.
- Calcium [cytosol] + H+ [periplasm] → H+ [cytosol] + Calcium [periplasm]. Calcium (Ca+2) transport out via proton antiport (periplasm), no gene assigned.
- Calcium [cytosol] + Sodium [periplasm] ⇌ Calcium [periplasm] + Sodium [cytosol]. Calcium / sodium antiporter (1:1), no gene assigned.
- H+ [cytosol] + 2 Chloride [periplasm] → 2 Chloride [cytosol] + H+ [periplasm]. Chloride transport out via proton antiport (2:1) (periplasm), no gene assigned.
- 2 Coprogen + Flavin adenine dinucleotide reduced → 2 H+ + 2 Fe2+ + Flavin adenine dinucleotide oxidized + 2 cpgn-un in the cytosol. Coprogen(Fe(III)) reductase, no gene assigned.
- cpgn-un [cytosol] + H+ [periplasm] → H+ [cytosol] + cpgn-un [periplasm]. Coprogen unloaded secretion, no gene assigned.
- cpgn-un [periplasm] + H+ [periplasm] → H+ [cytosol] + cpgn-un [extraorganism]. Coprogen unloaded secretion (extracellular), no gene assigned.
- cpgn-un + Iron (Fe3+) → Coprogen in the extraorganism. Coprogen Fe-loading reaction (spontaneaous), no gene assigned.
- 2 Coprogen + Reduced riboflavin → 2 H+ + Riboflavin C17H20N4O6 + 2 Fe2+ + 2 cpgn-un in the cytosol. Coprogen(Fe(III)) reductase, no gene assigned.
- ATP C10H12N5O13P3 [cytosol] + Cu+ [cytosol] + H2O [cytosol] → ADP C10H12N5O10P2 [cytosol] + H+ [cytosol] + Cu+ [periplasm] + Phosphate [cytosol]. Copper (Cu +1) ABC transporter (periplasm) (EC 3.6.3.54), no gene assigned.
- 4 Cu+ + 4 H+ + O2 → 2 H2O + 4 Copper in the periplasm. Cuprous Oxidase (Cu+1) (EC 1.16.3), no gene assigned.
- Copper [periplasm] → Copper [cytosol]. Copper transport in via permease (no H+), no gene assigned.
- ATP C10H12N5O13P3 [cytosol] + Copper [cytosol] + H2O [cytosol] → ADP C10H12N5O10P2 [cytosol] + H+ [cytosol] + Phosphate [cytosol] + Copper [periplasm]. Copper (Cu+2) ABC transporter (periplasm) (EC 3.6.3, 3.6.3.4), no gene assigned.
- Hydrogen cyanide + Thiosulfate → Thiocyanate + Sulfite + H+ in the periplasm. Cyanide sulfurtransferase (periplasmic) (EC 2.8.1.1), no gene assigned.
- Reduced FMN + Isethionic acid + O2 → Sulfite + H+ + FMN C17H19N4O9P + Glycolaldehyde + H2O in the cytosol. FMNH2-dependent monooxygenase (EC 1.14.14.5), no gene assigned.
- Reduced FMN + Methanesulfonate + O2 → Sulfite + H+ + FMN C17H19N4O9P + Formaldehyde + H2O in the cytosol. FMNH2-dependent monooxygenase (methanesulfonate) (EC 1.14.14.34, 1.14.14.5, 1.14.14.), no gene assigned.
- Ethanesulfonate + Reduced FMN + O2 → Sulfite + H+ + FMN C17H19N4O9P + H2O + Acetaldehyde in the cytosol. FMNH2-dependent monooxygenase (ethanesulfonate), no gene assigned.
- Butanesulfonate + Reduced FMN + O2 → Sulfite + H+ + FMN C17H19N4O9P + H2O + Butanal C4H8O in the cytosol. FMNH2-dependent monooxygenase (butanesulfonate) (EC 1.14.14.5), no gene assigned.
- Reduced FMN + O2 + Sulfoacetate → Sulfite + H+ + FMN C17H19N4O9P + H2O + Glyoxylate in the cytosol. FMNH2-dependent monooxygenase (sulfoacetate), no gene assigned.
- ATP C10H12N5O13P3 [cytosol] + H2O [cytosol] + Fe(III)dicitrate [periplasm] → ADP C10H12N5O10P2 [cytosol] + H+ [cytosol] + Iron (Fe3+) [cytosol] + 2 Citrate [cytosol] + Phosphate [cytosol]. Iron transport from ferric-dicitrate via ABC system (periplasm), no gene assigned.
- ATP C10H12N5O13P3 [cytosol] + H2O [cytosol] + Ferric 2,3-dihydroxybenzoylserine [periplasm] → ADP C10H12N5O10P2 [cytosol] + H+ [cytosol] + Ferric 2,3-dihydroxybenzoylserine [cytosol] + Phosphate [cytosol]. Ferric 2,3-dihydroxybenzoylserine transport via ABC system (periplasm), no gene assigned.
- Ferric 2,3-dihydroxybenzoylserine → Iron (Fe3+) + 2,3-dihydroxybenzoylserine in the cytosol. Release of Fe(III) from ferric 2,3-dihydroxybenzoylserine, no gene assigned.
- ATP C10H12N5O13P3 [cytosol] + H2O [cytosol] + Fe(III)hydroxamate [periplasm] → ADP C10H12N5O10P2 [cytosol] + H+ [cytosol] + Fe(III)hydroxamate [cytosol] + Phosphate [cytosol]. Ferric-dicitrate transport via ABC system (periplasm), no gene assigned.
- Flavin adenine dinucleotide reduced + 2 Fe(III)hydroxamate → 2 H+ + 2 fe3hox-un + 2 Fe2+ + Flavin adenine dinucleotide oxidized in the cytosol. Fe(III)hydroxamate reductase, no gene assigned.
- fe3hox-un [cytosol] + H+ [periplasm] → H+ [cytosol] + fe3hox-un [periplasm]. Fe(III)hydroxamate unloaded secretion, no gene assigned.
- fe3hox-un [periplasm] + H+ [periplasm] → H+ [cytosol] + fe3hox-un [extraorganism]. Fe(III)hydroxamate unloaded secretion (extracellular), no gene assigned.
- 2 Fe(III)hydroxamate + Reduced FMN → 2 H+ + FMN C17H19N4O9P + 2 fe3hox-un + 2 Fe2+ in the cytosol. Fe(III)hydroxamate reductase, no gene assigned.
- 2 Fe(III)hydroxamate + Reduced riboflavin → 2 H+ + 2 fe3hox-un + Riboflavin C17H20N4O6 + 2 Fe2+ in the cytosol. Fe(III)hydroxamate reductase, no gene assigned.
- ATP C10H12N5O13P3 [cytosol] + H2O [cytosol] + Ferrichrome [periplasm] → ADP C10H12N5O10P2 [cytosol] + H+ [cytosol] + Phosphate [cytosol] + Ferrichrome [cytosol]. Ferrichrome transport via ABC system (periplasm) (EC 3.6.3.34), no gene assigned.
- Flavin adenine dinucleotide reduced + 2 Ferrichrome → 2 H+ + 2 fecrm-un + 2 Fe2+ + Flavin adenine dinucleotide oxidized in the cytosol. Ferrichrome reductase, no gene assigned.
- fecrm-un [cytosol] + H+ [periplasm] → fecrm-un [periplasm] + H+ [cytosol]. Ferrichrome (minus Fe) secretion (to periplasm), no gene assigned.
- fecrm-un [periplasm] + H+ [periplasm] → H+ [cytosol] + fecrm-un [extraorganism]. Ferrichrome (minus Fe) secretion (to extracellular), no gene assigned.
- Iron (Fe3+) + fecrm-un → Ferrichrome in the extraorganism. Ferrichrome Fe(III)-loading reaction (spontaneous), no gene assigned.
- 2 Ferrichrome + Reduced FMN → 2 H+ + FMN C17H19N4O9P + 2 fecrm-un + 2 Fe2+ in the cytosol. Ferrichrome reductase, no gene assigned.
- 2 Ferrichrome + Reduced riboflavin → 2 H+ + 2 fecrm-un + Riboflavin C17H20N4O6 + 2 Fe2+ in the cytosol. Ferrichrome reductase, no gene assigned.
- ATP C10H12N5O13P3 [cytosol] + H2O [cytosol] + Fe-enterobactin [periplasm] → ADP C10H12N5O10P2 [cytosol] + H+ [cytosol] + Phosphate [cytosol] + Fe-enterobactin [cytosol]. Fe-enterobactin transport via ABC system (periplasm) (EC 3.6.3.34), no gene assigned.
- Fe-enterobactin + 3 H2O → 3 H+ + Iron (Fe3+) + 3 2,3-dihydroxybenzoylserine in the cytosol. Enterochelin Esterase (Fe containing), no gene assigned.
- Flavin adenine dinucleotide reduced + 2 Fe-enterobactin → 2 H+ + 2 Enterochelin + 2 Fe2+ + Flavin adenine dinucleotide oxidized in the cytosol. Fe-enterobactin reduction (Fe(III)-unloading), no gene assigned.
- Enterochelin + 3 H2O → 3 H+ + 3 2,3-dihydroxybenzoylserine in the cytosol. Enterochelin Esterase (EC 3.1.1), no gene assigned.
- 2 Fe-enterobactin + Reduced FMN → 2 H+ + FMN C17H19N4O9P + 2 Enterochelin + 2 Fe2+ in the cytosol. Fe-enterobactin reduction (Fe(III)-unloading), no gene assigned.
- 2 Fe-enterobactin + Reduced riboflavin → 2 H+ + 2 Enterochelin + Riboflavin C17H20N4O6 + 2 Fe2+ in the cytosol. Fe-enterobactin reduction (Fe(III)-unloading), no gene assigned.
- Enterochelin + Iron (Fe3+) → Fe-enterobactin in the extraorganism. Enterobactin Fe(III) binding (spontaneous), no gene assigned.
- ATP C10H12N5O13P3 [cytosol] + H2O [cytosol] + Generic ferrioxamine-Fe-III [periplasm] → ADP C10H12N5O10P2 [cytosol] + H+ [cytosol] + Phosphate [cytosol] + Generic ferrioxamine-Fe-III [cytosol]. Ferroxamine transport via ABC system (periplasm), no gene assigned.
- Flavin adenine dinucleotide reduced + 2 Generic ferrioxamine-Fe-III → 2 H+ + 2 feoxam-un + 2 Fe2+ + Flavin adenine dinucleotide oxidized in the cytosol. Ferroxamine reductase, no gene assigned.
- feoxam-un [cytosol] + H+ [periplasm] → feoxam-un [periplasm] + H+ [cytosol]. Ferroxamine (minus Fe3) secretion (to periplasm), no gene assigned.
- feoxam-un [periplasm] + H+ [periplasm] → H+ [cytosol] + feoxam-un [extraorganism]. Ferroxamine (minus Fe3) secretion (to extracellular), no gene assigned.
- Iron (Fe3+) + feoxam-un → Generic ferrioxamine-Fe-III in the extraorganism. Ferroxamine Fe3-loading reaction (spontaneous), no gene assigned.
- 2 Generic ferrioxamine-Fe-III + Reduced FMN → 2 H+ + FMN C17H19N4O9P + 2 feoxam-un + 2 Fe2+ in the cytosol. Ferroxamine reductase, no gene assigned.
- 2 Generic ferrioxamine-Fe-III + Reduced riboflavin → 2 H+ + 2 feoxam-un + Riboflavin C17H20N4O6 + 2 Fe2+ in the cytosol. Ferroxamine reductase, no gene assigned.
- Hydrogen sulfide + 2 O2 → 2 H+ + Sulfate in the cytosol. Hydrogen sulfide oxidation, no gene assigned.
- ATP C10H12N5O13P3 [cytosol] + H2O [cytosol] + Mercury charged 2 Hg [cytosol] → ADP C10H12N5O10P2 [cytosol] + H+ [cytosol] + Mercury charged 2 Hg [periplasm] + Phosphate [cytosol]. Mercury (Hg+2) ABC transporter (periplasm), no gene assigned.
- Mercury charged 2 Hg [cytosol] + H+ [periplasm] → H+ [cytosol] + Mercury charged 2 Hg [periplasm]. Mercury (Hg+2) transport out via proton antiport (periplasm), no gene assigned.
- 2 H+ [cytosol] + Magnesium [periplasm] ⇌ 2 H+ [periplasm] + Magnesium [cytosol]. Magnesium (Mg+2) transport in/out via proton antiport (periplasm), no gene assigned.
- Magnesium [periplasm] → Magnesium [cytosol]. Magnesium (+2) transport in via diffusion, no gene assigned.
- ATP C10H12N5O13P3 [cytosol] + H2O [cytosol] + Magnesium [periplasm] → ADP C10H12N5O10P2 [cytosol] + H+ [cytosol] + Phosphate [cytosol] + Magnesium [cytosol]. Magnesium (Mg+2) ABC transporter (ubtake, periplasm) (EC 3.6.3.2), no gene assigned.
- ATP C10H12N5O13P3 [cytosol] + H2O [cytosol] + Molybdate [periplasm] → ADP C10H12N5O10P2 [cytosol] + Molybdate [cytosol] + H+ [cytosol] + Phosphate [cytosol]. Molybdate transport via ABC system (periplasm) (EC 3.6.3.29), no gene assigned.
- Nitrous oxide [periplasm] ⇌ Nitrous oxide [cytosol]. Nitrious oxide transport (diffusion), no gene assigned.
- 2 Sodium [cytosol] + 3 H+ [periplasm] → 3 H+ [cytosol] + 2 Sodium [periplasm]. Sodium proton antiporter (H:NA is 1.5) (periplasm), no gene assigned.
- Sodium [cytosol] + 2 H+ [periplasm] → 2 H+ [cytosol] + Sodium [periplasm]. Sodium proton antiporter (H:NA is 2) (periplasm), no gene assigned.
- Sodium [cytosol] + H+ [periplasm] → H+ [cytosol] + Sodium [periplasm]. Sodium transport out via proton antiport (cytoplasm to periplasm), no gene assigned.
- Ammonium [periplasm] ⇌ Ammonium [cytosol]. Ammonia reversible transport (periplasm), no gene assigned.
- Nitric oxide [periplasm] ⇌ Nitric oxide [cytosol]. NO transport (diffusion), no gene assigned.
- O2 [periplasm] ⇌ O2 [cytosol]. O2 transport via diffusion (periplasm), no gene assigned.
- H+ [periplasm] + Phosphate [periplasm] ⇌ H+ [cytosol] + Phosphate [cytosol]. Phosphate reversible transport via symport (periplasm), no gene assigned.
- ATP C10H12N5O13P3 [cytosol] + H2O [cytosol] + Phosphate [periplasm] → ADP C10H12N5O10P2 [cytosol] + H+ [cytosol] + 2 Phosphate [cytosol]. Phosphate transport via ABC system (uptake, periplasm) (EC 3.6.3.27), no gene assigned.
- 2 H+ [periplasm] + Selenate [periplasm] → 2 H+ [cytosol] + Selenate [cytosol]. Selenate transport via proton symport (periplasm), no gene assigned.
- Menaquinol 8 + Selenate → Menaquinone 8 + H2O + Selenite in the cytosol. Selenate reductase, no gene assigned.
- 4 Reduced glutathione + 2 H+ + Selenite → 3 H2O + Oxidized glutathione + Selenodiglutathione in the cytosol. Selenate glutathione reductase, no gene assigned.
- Selenodiglutathione + H+ + Nicotinamide adenine dinucleotide phosphate - reduced → Reduced glutathione + Nicotinamide adenine dinucleotide phosphate + Glutathiolselenolate in the cytosol. Selenate glutathione reductase II, no gene assigned.
- H+ [periplasm] + Selenite [periplasm] → H+ [cytosol] + Selenite [cytosol]. Selenite transport via proton symport (periplasm), no gene assigned.
- Sulfur dioxide [periplasm] ⇌ Sulfur dioxide [cytosol]. SO2 transport via diffusion (periplasm), no gene assigned.
- H+ [periplasm] + Sulfate [periplasm] → H+ [cytosol] + Sulfate [cytosol]. Sulfate transport in via proton symport (periplasm to cytoplasm), no gene assigned.
- ATP C10H12N5O13P3 [cytosol] + H2O [cytosol] + Thiosulfate [periplasm] → ADP C10H12N5O10P2 [cytosol] + H+ [cytosol] + Phosphate [cytosol] + Thiosulfate [cytosol]. Thiosulfate transport via ABC system (periplasm) (EC 3.6.3.25), no gene assigned.
- ATP C10H12N5O13P3 [cytosol] + H2O [cytosol] + Tungstate [periplasm] → ADP C10H12N5O10P2 [cytosol] + H+ [cytosol] + Tungstate [cytosol] + Phosphate [cytosol]. Tungstate transport via ABC system (periplasm) (EC 3.6.3.55), no gene assigned.
- ATP C10H12N5O13P3 [cytosol] + Cadmium [cytosol] + H2O [cytosol] → ADP C10H12N5O10P2 [cytosol] + Cadmium [periplasm] + H+ [cytosol] + Phosphate [cytosol]. Cadmium (Cd+2) ABC transporter (periplasm) (EC 3.6.3.3, 3.6.3.46), no gene assigned.
- Cadmium [periplasm] → Cadmium [cytosol]. Cadmium (+2) transport in via permease (no H+), no gene assigned.
- Cadmium [cytosol] + H+ [periplasm] → Cadmium [periplasm] + H+ [cytosol]. Cadmium (Cd+2) transport out via proton antiport (periplasm), no gene assigned.
- ATP C10H12N5O13P3 [cytosol] + Co2+ [cytosol] + H2O [cytosol] → ADP C10H12N5O10P2 [cytosol] + Co2+ [periplasm] + H+ [cytosol] + Phosphate [cytosol]. Cobalt (Co+2) ABC transporter (periplasm), no gene assigned.
- Co2+ [periplasm] → Co2+ [cytosol]. Cobalt transport in via permease (no H+), no gene assigned.
- Co2+ [cytosol] + H+ [periplasm] → Co2+ [periplasm] + H+ [cytosol]. Cobalt (Co+2) transport out via proton antiport (periplasm), no gene assigned.
- H+ [periplasm] + Potassium [periplasm] → H+ [cytosol] + Potassium [cytosol]. Potassium transport in via proton symport (periplasm), no gene assigned.
- Potassium [cytosol] + H+ [periplasm] → H+ [cytosol] + Potassium [periplasm]. Potassium transport out via proton antiport (periplasm), no gene assigned.
- Manganese [cytosol] + H+ [periplasm] → H+ [cytosol] + Manganese [periplasm]. Manganese (Mn+2) transport out via proton antiport (periplasm), no gene assigned.
- Manganese [periplasm] → Manganese [cytosol]. Manganese transport in via permease (no H+), no gene assigned.
- ATP C10H12N5O13P3 [cytosol] + H2O [cytosol] + Nickel [cytosol] → ADP C10H12N5O10P2 [cytosol] + H+ [cytosol] + Phosphate [cytosol] + Nickel [periplasm]. Nickle (Ni+2) ABC transporter (periplasm) (EC 3.6.3.24), no gene assigned.
- Nickel [periplasm] → Nickel [cytosol]. Nickel (+2) transport in via permease (no H+), no gene assigned.
- Nickel [cytosol] + H+ [periplasm] → H+ [cytosol] + Nickel [periplasm]. Nickle (Ni+2) transport out via proton antiport (periplasm), no gene assigned.
- ATP C10H12N5O13P3 [cytosol] + H2O [cytosol] + Nickel [periplasm] → ADP C10H12N5O10P2 [cytosol] + H+ [cytosol] + Phosphate [cytosol] + Nickel [cytosol]. Nickel transport via ABC system (uptake, periplasm) (EC 3.6.3.24), no gene assigned.
- H+ [periplasm] + Nitrite [periplasm] ⇌ Nitrite [cytosol] + H+ [cytosol]. Nitrite transport in via proton symport, reversible (periplasm), no gene assigned.
- Nitrite [cytosol] + Nitrate [periplasm] → Nitrate [cytosol] + Nitrite [periplasm]. Nitrate transport in via nitrite antiport (periplasm), no gene assigned.
- ATP C10H12N5O13P3 [cytosol] + H2O [cytosol] + Zinc [cytosol] → ADP C10H12N5O10P2 [cytosol] + H+ [cytosol] + Phosphate [cytosol] + Zinc [periplasm]. Zinc (Zn+2) ABC transporter, efflux (periplasm) (EC 3.6.3.5), no gene assigned.
- Zinc [periplasm] → Zinc [cytosol]. Zinc transport in via permease (no H+), no gene assigned.
- Zinc [cytosol] + H+ [periplasm] → H+ [cytosol] + Zinc [periplasm]. Zinc (Zn+2) transport out via proton antiport (periplasm), no gene assigned.
- ATP C10H12N5O13P3 [cytosol] + H2O [cytosol] + Zinc [periplasm] → Zinc [cytosol] + ADP C10H12N5O10P2 [cytosol] + H+ [cytosol] + Phosphate [cytosol]. Zinc (Zn+2) transport via ABC system (periplasm) (EC 3.6.3.5), no gene assigned.